One subsystem of Lreu_MM4_1A (Lactobacillus_reuteri_MM41A_GEM), a genome-scale metabolic model of Limosilactobacillus reuteri: 25 reactions and 38 genes.
The model file names no subsystems; reactions are grouped by the subsystem or pathway that their identifiers have in BiGG, VMH, KEGG or MetaCyc, so a group may be only a fragment of its pathway.

1. Phosphoribosylaminoimidazole carboxylase (mutase rxn), EC 5.4.99.18
   5-amino-1-(5-phospho-D-ribosyl)imidazole-4-carboxylate <-> 5-phosphoribosyl-5-carboxyaminoimidazole  (cytosol)
   Genes: HMPREF0536_RS10585

2. Aspartate carbamoyltransferase, EC 2.1.3.2
   L-Aspartate + Carbamoyl phosphate -> N-Carbamoyl-L-aspartate + H+ + Phosphate  (cytosol)
   Genes: (b4244_missing and HMPREF0536_RS10530) or HMPREF0536_RS10530

3. Dihydroorotase, EC 3.5.2.3
   (S)-Dihydroorotate + H2O <-> N-Carbamoyl-L-aspartate + H+  (cytosol)
   Genes: HMPREF0536_RS10535

4. CTP synthase (glutamine), EC 6.3.4.2
   ATP + L-Glutamine + H2O + UTP -> ADP + CTP + L-Glutamate + 2 H+ + Phosphate  (cytosol)
   Genes: HMPREF0536_RS01325 or HMPREF0536_RS09890

5. Dihydoorotic acid dehydrogenase  irreversible, EC 1.3.99.11
   (S)-Dihydroorotate + O2 <-> Hydrogen peroxide + Orotate  (cytosol)
   Genes: (LLMG_RS05610_missing and HMPREF0536_RS10540) or LLMG_RS04850_missing

6. Orotate phosphoribosyltransferase, EC 2.4.2.10
   Orotidine 5'-phosphate + Diphosphate <-> Orotate + 5-Phospho-alpha-D-ribose 1-diphosphate  (cytosol)
   Genes: HMPREF0536_RS10550

7. Glutamine phosphoribosyldiphosphate amidotransferase, EC 2.4.2.14
   L-Glutamine + H2O + 5-Phospho-alpha-D-ribose 1-diphosphate -> L-Glutamate + Diphosphate + 5-Phospho-beta-D-ribosylamine  (cytosol)
   Genes: HMPREF0536_RS10620

8. Phosphoribosylglycinamide synthase, EC 6.3.4.13
   ATP + Glycine + 5-Phospho-beta-D-ribosylamine -> ADP + N1-(5-Phospho-D-ribosyl)glycinamide + H+ + Phosphate  (cytosol)
   Genes: HMPREF0536_RS10640

9. Phosphoribosylglycinamide formyltransferase, EC 2.1.2.2
   10-Formyltetrahydrofolate + N1-(5-Phospho-D-ribosyl)glycinamide <-> N2-Formyl-N1-(5-phospho-D-ribosyl)glycinamide + H+ + 5,6,7,8-Tetrahydrofolate  (cytosol)
   Genes: HMPREF0536_RS10630

10. phosphoribosylformylglycinamidine synthase, EC 6.3.5.3
   ATP + N2-Formyl-N1-(5-phospho-D-ribosyl)glycinamide + L-Glutamine + H2O -> ADP + 2-(Formamido)-N1-(5-phospho-D-ribosyl)acetamidine + L-Glutamate + 2 H+ + Phosphate  (cytosol)
   Genes: HMPREF0536_RS10615 and HMPREF0536_RS10610 and lp_2726_missing

11. Phosphoribosylaminoimidazole synthetase, EC 6.3.3.1
   ATP + 2-(Formamido)-N1-(5-phospho-D-ribosyl)acetamidine -> ADP + 5-amino-1-(5-phospho-D-ribosyl)imidazole + H+ + Phosphate  (cytosol)
   Genes: HMPREF0536_RS10625

12. Phosphoribosylaminoimidazole carboxylase, EC 6.3.4.18
   5-amino-1-(5-phospho-D-ribosyl)imidazole + ATP + Bicarbonate -> 5-phosphoribosyl-5-carboxyaminoimidazole + ADP + H+ + Phosphate  (cytosol)
   Genes: HMPREF0536_RS10590

13. Phosphoribosylaminoimidazolecarboxamide formyltransferase, EC 2.1.2.3
   10-Formyltetrahydrofolate + 5-Amino-1-(5-Phospho-D-ribosyl)imidazole-4-carboxamide <-> 5-Formamido-1-(5-phospho-D-ribosyl)imidazole-4-carboxamide + 5,6,7,8-Tetrahydrofolate  (cytosol)
   Genes: HMPREF0536_RS10635

14. IMP cyclohydrolase, EC 2.1.2.3, 3.5.4.10
   H2O + IMP <-> 5-Formamido-1-(5-phospho-D-ribosyl)imidazole-4-carboxamide  (cytosol)
   Genes: HMPREF0536_RS10635

15. Orotidine-5'-phosphate decarboxylase, EC 4.1.1.23
   H+ + Orotidine 5'-phosphate -> CO2 + UMP  (cytosol)
   Genes: HMPREF0536_RS10545

16. Phosphoribosylaminoimidazolesuccinocarboxamide synthase, EC 6.3.2.6
   5-amino-1-(5-phospho-D-ribosyl)imidazole-4-carboxylate + L-Aspartate + ATP <-> (S)-2-[5-Amino-1-(5-phospho-D-ribosyl)imidazole-4-carboxamido]succinate + ADP + H+ + Phosphate  (cytosol)
   Genes: HMPREF0536_RS10600

17. Adenylosuccinate lyase, EC 4.3.2.2
   (S)-2-[5-Amino-1-(5-phospho-D-ribosyl)imidazole-4-carboxamido]succinate -> 5-Amino-1-(5-Phospho-D-ribosyl)imidazole-4-carboxamide + Fumarate  (cytosol)
   Genes: HMPREF0536_RS10595

18. YUMP synthetase
   Alpha-D-Ribose 5-phosphate + Uracil <-> H2O + Pseudouridine 5 phosphate  (cytosol)
   Genes: (HMPREF0536_RS07440 or HMPREF0536_RS05050 or llmg_2518_missing or HMPREF0536_RS00155 or HMPREF0536_RS03930 or HMPREF0536_RS09325 or HMPREF0536_RS04760) or (HMPREF0536_RS03930 or HMPREF0536_RS09325 or HMPREF0536_RS07440 or HMPREF0536_RS04760 or HMPREF0536_RS07810 or lp_1319_missing or HMPREF0536_RS05050 or HMPREF0536_RS00155)

19. Adenylsuccinate lyase, EC 4.3.2.2
   N6-(1,2-Dicarboxyethyl)-AMP -> AMP + Fumarate  (cytosol)
   Genes: HMPREF0536_RS10595

20. Adenylosuccinate synthase, EC 6.3.4.4
   L-Aspartate + GTP + IMP -> N6-(1,2-Dicarboxyethyl)-AMP + GDP + 2 H+ + Phosphate  (cytosol)
   Genes: HMPREF0536_RS10265

21. Guanylate kinase  GMPdATP, EC 2.7.4.8
   DATP + GMP <-> DADP + GDP  (cytosol)
   Genes: HMPREF0536_RS05990 or HMPREF0536_RS08380

22. GMP reductase, EC 1.7.1.7
   GMP + 2 H+ + NADPH -> IMP + NADP+ + Ammonium  (cytosol)
   Genes: HMPREF0536_RS10260

23. IMP dehydrogenase, EC 1.1.1.205
   H2O + IMP + NAD+ -> H+ + NADH + Xanthosine 5'-phosphate  (cytosol)
   Genes: HMPREF0536_RS10500

24. GMP synthase, EC 6.3.5.2
   ATP + Ammonium + Xanthosine 5'-phosphate -> AMP + GMP + 2 H+ + Diphosphate  (cytosol)
   Genes: HMPREF0536_RS08275

25. GMP synthase, EC 6.3.5.2
   ATP + L-Glutamine + H2O + Xanthosine 5'-phosphate -> AMP + L-Glutamate + GMP + 2 H+ + Diphosphate  (cytosol)
   Genes: HMPREF0536_RS08275 or HMPREF0536_RS09665

Subsystem: Purine and Pyrimidine Biosynthesis